1349.244 (emmamglass/PATHGENN): Propanoate metabolism
Organism: Streptococcus uberis
7 reactions and 11 genes.
The model file names no subsystems; reactions are grouped by the subsystem or pathway that their identifiers have in BiGG, VMH, KEGG or MetaCyc, so a group may be only a fragment of its pathway.
Gene identifiers with a prefix, such as srat:FY406_03990, appear to be sequence matches in KEGG and can belong to other species.

- 2-Methylcitrate ⇌ cis-2-Methylaconitate + H2O in the cytosol. 2-Hydroxybutane-1,2,3-tricarboxylate hydro-lyase (EC 4.2.1.79), encoded by srat:FY406_03990.
- Acetate + Acetoacetyl-CoA ⇌ Acetyl-CoA + Acetoacetate in the cytosol. Acetoacetyl-CoA:acetate CoA-transferase (EC 2.8.3.-, 2.8.3.8), encoded by sub:SUB1396 or sub:SUB1395.
- Propionate + ATP ⇌ Propionyl phosphate + ADP in the cytosol. ATP:propanoate phosphotransferase (EC 2.7.2.1, 2.7.2.15), encoded by achr:C2U31_11105 or sub:SUB0126.
- Phosphate + Propionyl-CoA ⇌ CoA + Propionyl phosphate in the cytosol. PTAALT-RXN (EC 2.3.1.-, 2.3.1.222, 2.3.1.8), encoded by sub:SUB0855 or aev:EI546_01285.
- Lactoyl-CoA + Propionate ⇌ L-Lactate + Propionyl-CoA in the cytosol. Lactoyl-Coa:Propanoate Coa-Transferase (EC 2.8.3.-, 2.8.3.1), encoded by sub:SUB1801.
- 2-Oxobutyrate + CoA ⇌ Propionyl-CoA + Formate in the cytosol. 2-Oxobutanoate formate lyase (EC 2.3.1.-, 2.3.1.54), encoded by sub:SUB0160 or sub:SUB1568.
- 2-Hydroxybutyrate + NAD ⇌ NADH + H+ + 2-Oxobutyrate in the cytosol. 2-Hydroxybutyrate:NAD+ oxidoreductase (EC 1.1.1.27), encoded by sub:SUB0879.

Genes: srat:FY406_03990, sub:SUB0160, sub:SUB1568, sub:SUB1396, sub:SUB1395, achr:C2U31_11105, sub:SUB0126, sub:SUB0855, aev:EI546_01285, sub:SUB1801, sub:SUB0879